Path2Models BMID000000141582: Aminoacyl-tRNA biosynthesis
Organism: Polaromonas naphthalenivorans (strain CJ2)
26 reactions and 50 genes.
The model assigns no subsystems; reactions are grouped by the KEGG pathway of their KEGG reaction, so a group may be only a fragment of its pathway. Arrows are two-way because the pipeline did not curate directions.

reaction | equation | compartment | EC | gene rule | PMID
10-Formyltetrahydrofolate:L-methionyl-tRNA N-formyltransferase | (6S)-5,6,7,8-tetrahydrofolate + N-formylmethionyl-tRNA(fMet) ⇌ 10-formyltetrahydrofolate(2-) + Met-tRNA(Met) | intracellular | 2.1.2.9 | Pnap_3877 | -
L-Methionine:tRNAMet ligase (AMP-forming) | H(+) + diphosphate(3-) + AMP + Met-tRNA(Met) ⇌ ATP + L-methionine zwitterion + tRNA(Met) | intracellular | 6.1.1.10 | Pnap_0818 or MetaCyc_GJ8X_828_MONOMER | -
L-Cysteine:tRNA(Cys) ligase (AMP-forming) | H(+) + ATP + L-cysteine zwitterion + tRNA(Cys) ⇌ diphosphate(3-) + AMP + L-cysteinyl-tRNA(Cys) | intracellular | 6.1.1.16 | Pnap_2893 or MetaCyc_GJ8X_2933_MONOMER | -
L-glutamate:tRNA(Glu) ligase (AMP-forming) | ATP + L-glutamate + tRNA(Glu) ⇌ diphosphate(3-) + AMP + L-glutamyl-tRNA(Glu) | intracellular | 6.1.1.17, 6.1.1.24 | Pnap_1094 or MetaCyc_GJ8X_1108_MONOMER or MetaCyc_GJ8X_2974_MONOMER | -
Glu-tRNA(Gln):L-glutamine amido-ligase(ADP-forming) | H2O + ATP + L-glutamine zwitterion + L-glutamyl-tRNA(Glu) ⇌ 2 H(+) + ADP + L-glutamate + Gln-tRNA(Gln) + phosphate | intracellular | 6.3.5.7 | Pnap_0170 or Pnap_0171 or Pnap_0172 or Pnap_1757 or MetaCyc_GJ8X_170_MONOMER or MetaCyc_GJ8X_172_MONOMER | -
L-Glutamine:tRNA(Gln) ligase (AMP-forming) | H(+) + diphosphate(3-) + AMP + Gln-tRNA(Gln) ⇌ ATP + L-glutamine zwitterion + tRNA(Gln) | intracellular | 6.1.1.18 | Pnap_1351 or MetaCyc_GJ8X_1370_MONOMER | -
Asp-tRNA(Asn):L-glutamine amido-ligase (ADP-forming) | H2O + ATP + L-glutamine zwitterion + L-aspartyl-tRNA(Asn) ⇌ 2 H(+) + ADP + L-glutamate + Asn-tRNA(Asn) + phosphate | intracellular | 6.3.5.6 | Pnap_0170 or Pnap_0171 or Pnap_0172 or Pnap_1757 | -
L-Asparagine:tRNA(Asn) ligase (AMP-forming) | H(+) + diphosphate(3-) + AMP + Asn-tRNA(Asn) ⇌ L-asparagine zwitterion + ATP + tRNA(Asn) | intracellular | 6.1.1.22 | - | -
L-Glutamate:tRNA(Gln) ligase (AMP-forming) | H(+) + ATP + tRNA(Gln) + L-glutamate ⇌ diphosphate(3-) + AMP + L-glutamyl-tRNA(Glu) | intracellular | 6.1.1.24 | MetaCyc_GJ8X_1108_MONOMER | -
L-Isoleucine:tRNA(Ile) ligase (AMP-forming) | H(+) + diphosphate(3-) + AMP + L-isoleucyl-tRNA(Ile) ⇌ L-isoleucine zwitterion + ATP + tRNA(Ile) | intracellular | 6.1.1.5 | Pnap_3229 or MetaCyc_GJ8X_3276_MONOMER | -
L-Histidine:tRNA(His) ligase (AMP-forming) | H(+) + diphosphate(3-) + AMP + L-histidyl-tRNA(His) ⇌ L-histidine zwitterion + ATP + tRNA(His) | intracellular | 6.1.1.21 | Pnap_1873 or MetaCyc_GJ8X_1902_MONOMER | -
L-Phenylalanine:tRNA(Ala) ligase (AMP-forming) | H(+) + diphosphate(3-) + AMP + L-phenylalanyl-tRNA(Phe) ⇌ ATP + tRNA(Phe) + L-phenylalanine | intracellular | 6.1.1.20 | Pnap_2849 or Pnap_2850 or MetaCyc_GJ8X_2888_MONOMER or MetaCyc_GJ8X_2889_MONOMER | -
L-Arginine:tRNA(Arg) ligase (AMP-forming) | 2 H(+) + diphosphate(3-) + AMP + Arg-tRNA(Arg) ⇌ ATP + L-argininium(1+) + tRNA(Arg) | intracellular | 6.1.1.19 | Pnap_3701 or MetaCyc_GJ8X_3756_MONOMER | -
glycine:tRNA(Gly) ligase (AMP-forming) | H(+) + diphosphate(3-) + AMP + glycyl-tRNA(Gly) ⇌ glycine + ATP + tRNA(Gly) | intracellular | 6.1.1.14 | Pnap_0443 or Pnap_0444 or MetaCyc_GJ8X_450_MONOMER or MetaCyc_GJ8X_451_MONOMER | -
L-Aspartate:tRNA(Asp) ligase (AMP-forming) | ATP + L-aspartate(1-) + tRNA(Asp) ⇌ diphosphate(3-) + AMP + L-aspartyl-tRNA(Asn) | intracellular | 6.1.1.12, 6.1.1.23 | Pnap_0787 or MetaCyc_GJ8X_796_MONOMER | -
L-Serine:tRNA(Ser) ligase (AMP-forming) | H(+) + diphosphate(3-) + AMP + L-seryl-tRNA(Ser) ⇌ ATP + L-serine + tRNA(Ser) | intracellular | 6.1.1.11 | Pnap_3335 or MetaCyc_GJ8X_3383_MONOMER | -
L-serine:tRNASec ligase (AMP-forming) | H(+) + ATP + L-serine + tRNA(Sec) ⇌ diphosphate(3-) + AMP + L-seryl-tRNA(Sec) | intracellular | 6.1.1.11 | Pnap_3335 or MetaCyc_GJ8X_3383_MONOMER | -
L-Valine:tRNAVal ligase (AMP-forming) | H(+) + diphosphate(3-) + AMP + L-valyl-tRNA(Val) ⇌ L-valine zwitterion + ATP + tRNA(Val) | intracellular | 6.1.1.9 | Pnap_3169 or MetaCyc_GJ8X_3215_MONOMER | -
L-Alanine:tRNA(Ala) ligase (AMP-forming) | H(+) + diphosphate(3-) + AMP + Ala-tRNA(Ala) ⇌ ATP + L-alanine zwitterion + tRNA(Ala) | intracellular | 6.1.1.7 | Pnap_2628 or MetaCyc_GJ8X_2664_MONOMER | -
L-Lysine:tRNALys ligase (AMP-forming) | H(+) + ATP + L-lysinium(1+) + MNXM95609 ⇌ diphosphate(3-) + AMP + L-lysyl-tRNA(Lys) | intracellular | 6.1.1.6 | Pnap_3050 or MetaCyc_GJ8X_3096_MONOMER | -
L-Leucine:tRNA(Leu) ligase (AMP-forming) | H(+) + diphosphate(3-) + AMP + Leu-tRNA(Leu) ⇌ L-leucine zwitterion + ATP + tRNA(Leu) | intracellular | 6.1.1.4 | Pnap_3786 or MetaCyc_GJ8X_3841_MONOMER | -
L-Threonine:tRNA(Thr) ligase (AMP-forming) | H(+) + diphosphate(3-) + AMP + L-threonyl-tRNA(Thr) ⇌ L-threonine zwitterion + ATP + tRNA(Thr) | intracellular | 6.1.1.3 | Pnap_2854 or MetaCyc_GJ8X_2893_MONOMER | -
L-Tryptophan -tRNA(Trp) ligase (AMP-forming) | H(+) + diphosphate(3-) + AMP + L-tryptophyl-tRNA(Trp) ⇌ ATP + tRNA(Trp) + L-tryptophan zwitterion | intracellular | 6.1.1.2 | Pnap_3278 or MetaCyc_GJ8X_3325_MONOMER | -
L-Tyrosine:tRNA(Tyr) ligase (AMP-forming) | H(+) + diphosphate(3-) + AMP + L-tyrosyl-tRNA(Tyr) ⇌ ATP + L-tyrosine zwitterion + tRNA(Tyr) | intracellular | 6.1.1.1 | Pnap_0506 or MetaCyc_GJ8X_513_MONOMER | -
L-proline:tRNA(Pro) ligase (AMP-forming) | H(+) + diphosphate(3-) + AMP + L-prolyl-tRNA(Pro) ⇌ L-proline + ATP + tRNA(Pro) | intracellular | 6.1.1.15 | Pnap_0745 or MetaCyc_GJ8X_753_MONOMER | -
selenophosphate:L-seryl-tRNASec selenium transferase | H(+) + phosphate + L-selenocysteinyl-tRNA(Sec) ⇌ selenophosphate + L-seryl-tRNA(Sec) | intracellular | 2.9.1.1 | - | -

Genes: Pnap_3877, Pnap_1094, MetaCyc_GJ8X_1108_MONOMER, MetaCyc_GJ8X_2974_MONOMER, Pnap_3229, MetaCyc_GJ8X_3276_MONOMER, Pnap_1873, MetaCyc_GJ8X_1902_MONOMER, Pnap_2849, Pnap_2850, MetaCyc_GJ8X_2888_MONOMER, MetaCyc_GJ8X_2889_MONOMER, Pnap_3701, MetaCyc_GJ8X_3756_MONOMER, Pnap_1351, MetaCyc_GJ8X_1370_MONOMER, Pnap_2893, MetaCyc_GJ8X_2933_MONOMER, Pnap_0443, Pnap_0444, MetaCyc_GJ8X_450_MONOMER, MetaCyc_GJ8X_451_MONOMER, Pnap_0787, MetaCyc_GJ8X_796_MONOMER, Pnap_3335, MetaCyc_GJ8X_3383_MONOMER, Pnap_0818, MetaCyc_GJ8X_828_MONOMER, Pnap_3169, MetaCyc_GJ8X_3215_MONOMER, Pnap_2628, MetaCyc_GJ8X_2664_MONOMER, Pnap_3050, MetaCyc_GJ8X_3096_MONOMER, Pnap_3786, MetaCyc_GJ8X_3841_MONOMER, Pnap_2854, MetaCyc_GJ8X_2893_MONOMER, Pnap_3278, MetaCyc_GJ8X_3325_MONOMER, Pnap_0506, MetaCyc_GJ8X_513_MONOMER, Pnap_0745, MetaCyc_GJ8X_753_MONOMER, Pnap_0170, Pnap_0171, Pnap_0172, Pnap_1757, MetaCyc_GJ8X_170_MONOMER, MetaCyc_GJ8X_172_MONOMER